Growth in Saccharomyces cerevisiae S288C
Subsystem of The Consensus Genome-Scale Metabolic Model of Yeast (hongzhonglu/digital_cell_course), a genome-scale metabolic model of Saccharomyces cerevisiae S288C. It holds 9 reactions.

reaction | equation | compartment | EC | gene rule | PMID
r_2108: lipid pseudoreaction - merge | lipid backbone + lipid chain -> lipid | cytoplasm | - | - | 18687109
r_4041: biomass pseudoreaction | 55.3 ATP + 55.3 H2O + lipid + protein + carbohydrate + RNA + DNA + cofactor + ion -> 55.3 ADP + biomass + 55.3 H+ + 55.3 phosphate | cytoplasm | - | - | -
r_4046: non-growth associated maintenance reaction | ATP + H2O -> ADP + H+ + phosphate | cytoplasm | - | - | -
r_4047: protein pseudoreaction | 0.527012 Ala-tRNA(Ala) + 0.184592 Arg-tRNA(Arg) + 0.11682 Asn-tRNA(Asn) + 0.341731 Asp-tRNA(Asp) + 0.00758126 Cys-tRNA(Cys) + 0.12107 Gln-tRNA(Gln) + 0.34667 Glu-tRNA(Glu) + 0.333575 Gly-tRNA(Gly) + 0.0761572 His-tRNA(His) + 0.22135 Ile-tRNA(Ile) + 0.340467 Leu-tRNA(Leu) + 0.328751 Lys-tRNA(Lys) + 0.0582379 Met-tRNA(Met) + 0.153808 Phe-tRNA(Phe) + 0.189187 Pro-tRNA(Pro) + 0.212964 Ser-tRNA(Ser) + 0.219857 Thr-tRNA(Thr) + 0.0326224 Trp-tRNA(Trp) + 0.117165 Tyr-tRNA(Tyr) + 0.30394 Val-tRNA(Val) -> 0.527012 tRNA(Ala) + 0.184592 tRNA(Arg) + 0.11682 tRNA(Asn) + 0.341731 tRNA(Asp) + 0.00758126 tRNA(Cys) + 0.12107 tRNA(Gln) + 0.34667 tRNA(Glu) + 0.333575 tRNA(Gly) + 0.0761572 tRNA(His) + 0.22135 tRNA(Ile) + 0.340467 tRNA(Leu) + 0.328751 tRNA(Lys) + 0.0582379 tRNA(Met) + 0.153808 tRNA(Phe) + 0.189187 tRNA(Pro) + 0.212964 tRNA(Ser) + 0.219857 tRNA(Thr) + 0.0326224 tRNA(Trp) + 0.117165 tRNA(Tyr) + 0.30394 tRNA(Val) + protein | cytoplasm | - | - | -
r_4048: carbohydrate pseudoreaction | 0.748515 (1->3)-beta-D-glucan [cell envelope] + 0.250092 (1->6)-beta-D-glucan [cell envelope] + 0.361415 glycogen [cytoplasm] + 0.71094 mannan [cytoplasm] + 0.138276 trehalose [cytoplasm] -> carbohydrate [cytoplasm] | several | - | - | -
r_4049: RNA pseudoreaction | 0.0445348 AMP + 0.0432762 CMP + 0.0445348 GMP + 0.0579921 UMP -> RNA | cytoplasm | - | - | -
r_4050: DNA pseudoreaction | 0.0036 dAMP + 0.0024 dCMP + 0.0024 dGMP + 0.0036 dTMP -> DNA | cytoplasm | - | - | -
r_4598: cofactor pseudoreaction | 0.00019 coenzyme A + 1e-05 FAD + 0.00265 NAD + 0.00015 NADH + 0.00057 NADP(+) + 0.0027 NADPH + 0.00099 riboflavin + 1.2e-06 TDP + 6.34e-05 THF + 1e-06 heme a -> cofactor | cytoplasm | - | - | -
r_4599: ion pseudoreaction | 3.04e-05 iron(2+) + 0.00363 potassium + 0.00397 sodium + 0.02 sulphate + 0.00129 chloride + 0.00273 Mn(2+) + 0.000748 Zn(2+) + 0.000217 Ca(2+) + 0.00124254 Mg(2+) + 0.000659 Cu2(+) -> ion | cytoplasm | - | - | -